One subsystem of 161.90 (emmamglass/PATHGENN), a genome-scale metabolic model of Treponema pallidum subsp. pallidum: 3 reactions and 3 genes.
The model file names no subsystems; reactions are grouped by the subsystem or pathway that their identifiers have in BiGG, VMH, KEGG or MetaCyc, so a group may be only a fragment of its pathway.
Identifiers like tpp:TPASS_0554 are KEGG genes, often of other species, which seem to stand in for this genome's matching genes.

- 2-Phosphoglycolate + H2O -> Glycolate + Phosphate in the cytosol. Phosphoglycolate Phosphatase, Glyoxysomal (EC 3.1.3.18), encoded by tpp:TPASS_0554 or tpi:TREPR_1028.
- 4-Hydroxy-2-oxoglutarate <-> Glyoxalate + Pyruvate in the cytosol. 2-Keto-4-Hydroxyglutaric Aldolase (EC 4.1.3.16, 4.1.3.42), encoded by tpa:TP_0568.
- 3-Oxalomalate <-> Oxaloacetate + Glyoxalate in the cytosol. 3-Oxalomalate Glyoxylate-Lyase (Oxaloacetate-Forming) (EC 4.1.3.13), no gene assigned.

Genes: tpp:TPASS_0554, tpi:TREPR_1028, tpa:TP_0568

Subsystem: Glyoxylate and dicarboxylate metabolism